Organism: Escherichia coli
Category: Metabolic

## Description
Phospholipids are membrane components in E. coli. The major phospholipids of E. coli are phosphatidylethanolamine, phosphatidylglycerol and cardiolipin. All phospholipids contain sn-glycerol-3-phosphate esterified with fatty acids at the sn-1 and sn-2 positions. The reaction starts from a glycerone phosphate (dihydroxyacetone phosphate) produced in glycolysis. The glycerone phosphate is transformed to a sn-glycerol 3-phosphate (glycerol 3 phosphate) by NADPH driven glycerol-3-phosphate dehydrogenase. Sn-glycerol 3-phosphate is transformed to a 1-acyl-sn-glycerol 3-phosphate(1-oleyl-2-lyso-phosphatidate , 1-palmitoylglycerol 3-phosphate , 1-stearoyl-sn-glycerol 3-phosphate). This can be achieve by a sn-glycerol-3-phosphate 1-0-acyltransferase that interacts either with a long-chain acyl-CoA or with an acyl-[acp]. The 1-acyl-sn-glycerol 3-phosphate is transformed into a 1,2-diacyl-sn-glycerol 3-phosphate through a 1-acylglycerol-3-phosphate O-acyltransferase. This compound is then converted into a CPD-diacylglycerol through a CTP (phosphatidate cytididyltransferase. CPD-diacylglycerol can be transformed either to a L-1-phosphatidylserine or a L-1-phosphatidylglycerol-phosphate through a phosphatidylserine synthase or a phosphatidylglycerophosphate synthase respectively. The L-1-phosphatidylserine transforms into L-1-phosphatidylethanolamine through a phosphatidylserine decarboxylase, o the other hand L-1-phosphatidylglycerol-phosphate gets transformed into a L-1-phosphatidyl-glycerol through a phosphatidylglycerophosphatase. These 2 products combines produce a cardiolipin and a ethanolamine. The L-1 phosphatidyl-glycerol can also interact with cardiolipin synthase resulting in a glycerol and a cardiolipin.

## References
PMID 26443744

Pathway: Phospholipid Biosynthesis CL(10:0/18:1(11Z)/18:1(11Z)/26:1(11Z)) (PW757264)